blankName (saracardoso/Metabolic_Models): Transport reactions (part 4 of 21)
Organism: Homo sapiens
4034 reactions and 586 genes.

463. MAR06010
   2-hydroxybutyrate [cytosol] + propanoate [extracellular] => 2-hydroxybutyrate [extracellular] + propanoate [cytosol]
   Genes: SLC16A8 or SLC16A6 or SLC16A7 or SLC16A3 or SLC16A1 or SLC16A4 or SLC16A5
   Evidence: PMID 12739169 Closed in the default model.

464. MAR06017
   propanoate [cytosol] + pyruvate [extracellular] => propanoate [extracellular] + pyruvate [cytosol]
   Genes: SLC16A8 or SLC16A6 or SLC16A7 or SLC16A3 or SLC16A1 or SLC16A4 or SLC16A5
   Evidence: PMID 12739169 Closed in the default model.

465. MAR06045
   (R)-3-hydroxybutanoate [cytosol] + propanoate [extracellular] => (R)-3-hydroxybutanoate [extracellular] + propanoate [cytosol]
   Genes: SLC16A8 or SLC16A6 or SLC16A7 or SLC16A3 or SLC16A1 or SLC16A4 or SLC16A5
   Evidence: PMID 12739169 Closed in the default model.

466. Propionate Transport, Diffusion
   propanoate [cytosol] => propanoate [mitochondria]
   Evidence: PMID 8135845 Closed in the default model.

467. Propionate Transport, Diffusion
   propanoate [extracellular] => propanoate [cytosol]
   Evidence: PMID 8135845 Closed in the default model.

468. Propionate Transport by Smct1
   Na+ [extracellular] + propanoate [extracellular] => Na+ [cytosol] + propanoate [cytosol]
   Genes: SLC5A8 Closed in the default model.

469. MAR06053
   (R)-3-hydroxybutanoate [cytosol] + retinoate [extracellular] => (R)-3-hydroxybutanoate [extracellular] + retinoate [cytosol]
   Genes: SLC16A8 or SLC16A6 or SLC16A7 or SLC16A3 or SLC16A1 or SLC16A4 or SLC16A5
   Evidence: PMID 12739169 Closed in the default model.

470. MAR05292
   acetate [cytosol] => acetate [mitochondria]
   Genes: SLC16A12 or SLC16A9 or SLC16A13
   Evidence: PMID 11004451, 911815 Closed in the default model.

471. Acetate Mitochondrial Transport via Proton Symport, EC 2.1.1.4
   acetate [cytosol] + H+ [cytosol] <=> acetate [mitochondria] + H+ [mitochondria]
   Evidence: PMID 10198029, 15755952

472. MAR08496
   acetate [cytosol] <=> acetate [Golgi apparatus]
   Genes: SLC16A12 or SLC16A9 or SLC16A13

473. MAR06212
   HCO3- [cytosol] + prostaglandin I2 [extracellular] + S-glutathionyl-2-4-dinitrobenzene [cytosol] => HCO3- [extracellular] + prostaglandin I2 [cytosol] + S-glutathionyl-2-4-dinitrobenzene [extracellular]
   Genes: SLCO1B1
   Evidence: PMID 14579113, 11076396 Closed in the default model.

474. MAR06213
   HCO3- [cytosol] + prostaglandin I2 [extracellular] + S-glutathionyl-ethacrynic acid [cytosol] => HCO3- [extracellular] + prostaglandin I2 [cytosol] + S-glutathionyl-ethacrynic acid [extracellular]
   Genes: SLCO1B1
   Evidence: PMID 14579113, 11076396 Closed in the default model.

475. MAR08937
   HCO3- [cytosol] + prostaglandin I2 [extracellular] => HCO3- [extracellular] + prostaglandin I2 [cytosol] Closed in the default model.

476. MAR06273
   prostaglandin H2 [cytosol] => prostaglandin H2 [extracellular]
   Genes: SLC22A10
   Evidence: PMID 12883891, 12856180, 11023036, 1554704, 18021224, 4553030, 793184, 8725559, 8781017, 12739169 Closed in the default model.

477. MAR06208
   glutathionyl-leukotriene C4 [cytosol] + HCO3- [cytosol] + prostaglandin H2 [extracellular] => glutathionyl-leukotriene C4 [extracellular] + HCO3- [extracellular] + prostaglandin H2 [cytosol]
   Genes: SLCO1B1
   Evidence: PMID 14579113, 11076396 Closed in the default model.

478. MAR01311
   prostaglandin H2 [cytosol] <=> prostaglandin H2 [endoplasmic reticulum]

479. MAR06209
   HCO3- [cytosol] + prostaglandin H2 [extracellular] + S-glutathionyl-2-4-dinitrobenzene [cytosol] => HCO3- [extracellular] + prostaglandin H2 [cytosol] + S-glutathionyl-2-4-dinitrobenzene [extracellular]
   Genes: SLCO1B1
   Evidence: PMID 14579113, 11076396 Closed in the default model.

480. MAR06210
   HCO3- [cytosol] + prostaglandin H2 [extracellular] + S-glutathionyl-ethacrynic acid [cytosol] => HCO3- [extracellular] + prostaglandin H2 [cytosol] + S-glutathionyl-ethacrynic acid [extracellular]
   Genes: SLCO1B1
   Evidence: PMID 14579113, 11076396 Closed in the default model.

481. MAR08936
   HCO3- [cytosol] + prostaglandin H2 [extracellular] => HCO3- [extracellular] + prostaglandin H2 [cytosol]
   Genes: SLCO2A1

482. MAR06272
   prostaglandin G2 [cytosol] <=> prostaglandin G2 [extracellular]
   Genes: SLC22A10
   Evidence: PMID 12883891, 12856180, 11023036, 1554704, 18021224, 4553030, 793184, 8725559, 8781017, 12739169

483. MAR06205
   glutathionyl-leukotriene C4 [cytosol] + HCO3- [cytosol] + prostaglandin G2 [extracellular] => glutathionyl-leukotriene C4 [extracellular] + HCO3- [extracellular] + prostaglandin G2 [cytosol]
   Genes: SLCO1B1
   Evidence: PMID 14579113, 11076396 Closed in the default model.

484. MAR01306
   prostaglandin G2 [cytosol] => prostaglandin G2 [endoplasmic reticulum] Closed in the default model.

485. MAR06206
   HCO3- [cytosol] + prostaglandin G2 [extracellular] + S-glutathionyl-2-4-dinitrobenzene [cytosol] => HCO3- [extracellular] + prostaglandin G2 [cytosol] + S-glutathionyl-2-4-dinitrobenzene [extracellular]
   Genes: SLCO1B1
   Evidence: PMID 14579113, 11076396 Closed in the default model.

486. MAR06207
   HCO3- [cytosol] + prostaglandin G2 [extracellular] + S-glutathionyl-ethacrynic acid [cytosol] => HCO3- [extracellular] + prostaglandin G2 [cytosol] + S-glutathionyl-ethacrynic acid [extracellular]
   Genes: SLCO1B1
   Evidence: PMID 14579113, 11076396 Closed in the default model.

487. MAR06271
   prostaglandin F2beta [cytosol] => prostaglandin F2beta [extracellular]
   Genes: SLC22A10
   Evidence: PMID 12883891, 12856180, 11023036, 1554704, 18021224, 4553030, 793184, 8725559, 8781017, 12739169 Closed in the default model.

488. MAR06203
   HCO3- [cytosol] + prostaglandin F2beta [extracellular] + S-glutathionyl-2-4-dinitrobenzene [cytosol] => HCO3- [extracellular] + prostaglandin F2beta [cytosol] + S-glutathionyl-2-4-dinitrobenzene [extracellular]
   Genes: SLCO1B1
   Evidence: PMID 14579113, 11076396 Closed in the default model.

489. MAR06204
   HCO3- [cytosol] + prostaglandin F2beta [extracellular] + S-glutathionyl-ethacrynic acid [cytosol] => HCO3- [extracellular] + prostaglandin F2beta [cytosol] + S-glutathionyl-ethacrynic acid [extracellular]
   Genes: SLCO1B1
   Evidence: PMID 14579113, 11076396 Closed in the default model.

490. MAR06270
   prostaglandin F1alpha [cytosol] <=> prostaglandin F1alpha [extracellular]
   Genes: SLC22A10
   Evidence: PMID 12883891, 12856180, 11023036, 1554704, 18021224, 4553030, 793184, 8725559, 8781017, 12739169

491. MAR06196
   glutathionyl-leukotriene C4 [cytosol] + HCO3- [cytosol] + prostaglandin F1alpha [extracellular] => glutathionyl-leukotriene C4 [extracellular] + HCO3- [extracellular] + prostaglandin F1alpha [cytosol]
   Genes: SLCO1B1
   Evidence: PMID 14579113, 11076396 Closed in the default model.

492. MAR06197
   HCO3- [cytosol] + prostaglandin F1alpha [extracellular] + S-glutathionyl-2-4-dinitrobenzene [cytosol] => HCO3- [extracellular] + prostaglandin F1alpha [cytosol] + S-glutathionyl-2-4-dinitrobenzene [extracellular]
   Genes: SLCO1B1
   Evidence: PMID 14579113, 11076396 Closed in the default model.

493. MAR06198
   HCO3- [cytosol] + prostaglandin F1alpha [extracellular] + S-glutathionyl-ethacrynic acid [cytosol] => HCO3- [extracellular] + prostaglandin F1alpha [cytosol] + S-glutathionyl-ethacrynic acid [extracellular]
   Genes: SLCO1B1
   Evidence: PMID 14579113, 11076396 Closed in the default model.

494. MAR08934
   ATP [cytosol] + H2O [cytosol] + prostaglandin E1 [cytosol] => ADP [cytosol] + H+ [cytosol] + Pi [cytosol] + prostaglandin E1 [extracellular]
   Genes: ABCC4

495. MAR06190
   glutathionyl-leukotriene C4 [cytosol] + HCO3- [cytosol] + prostaglandin E1 [extracellular] => glutathionyl-leukotriene C4 [extracellular] + HCO3- [extracellular] + prostaglandin E1 [cytosol]
   Genes: SLCO1B1
   Evidence: PMID 14579113, 11076396 Closed in the default model.

496. MAR06191
   HCO3- [cytosol] + prostaglandin E1 [extracellular] + S-glutathionyl-2-4-dinitrobenzene [cytosol] => HCO3- [extracellular] + prostaglandin E1 [cytosol] + S-glutathionyl-2-4-dinitrobenzene [extracellular]
   Genes: SLCO1B1
   Evidence: PMID 14579113, 11076396 Closed in the default model.

497. MAR06192
   HCO3- [cytosol] + prostaglandin E1 [extracellular] + S-glutathionyl-ethacrynic acid [cytosol] => HCO3- [extracellular] + prostaglandin E1 [cytosol] + S-glutathionyl-ethacrynic acid [extracellular]
   Genes: SLCO1B1
   Evidence: PMID 14579113, 11076396 Closed in the default model.

498. MAR06268
   prostaglandin E1 [extracellular] => prostaglandin E1 [cytosol]
   Genes: SLCO2A1 or SLCO3A1
   Evidence: PMID 12883891, 12856180, 11023036, 1554704, 18021224, 4553030, 793184, 8725559, 8781017, 12739169

499. MAR08933
   HCO3- [cytosol] + prostaglandin E1 [extracellular] => HCO3- [extracellular] + prostaglandin E1 [cytosol]
   Genes: SLCO2A1

500. MAR06267
   prostaglandin D3 [cytosol] => prostaglandin D3 [extracellular]
   Genes: SLC22A10
   Evidence: PMID 12883891, 12856180, 11023036, 1554704, 18021224, 4553030, 793184, 8725559, 8781017, 12739169 Closed in the default model.

501. MAR06188
   HCO3- [cytosol] + prostaglandin D3 [extracellular] + S-glutathionyl-2-4-dinitrobenzene [cytosol] => HCO3- [extracellular] + prostaglandin D3 [cytosol] + S-glutathionyl-2-4-dinitrobenzene [extracellular]
   Genes: SLCO1B1
   Evidence: PMID 14579113, 11076396 Closed in the default model.

502. MAR06189
   HCO3- [cytosol] + prostaglandin D3 [extracellular] + S-glutathionyl-ethacrynic acid [cytosol] => HCO3- [extracellular] + prostaglandin D3 [cytosol] + S-glutathionyl-ethacrynic acid [extracellular]
   Genes: SLCO1B1
   Evidence: PMID 14579113, 11076396 Closed in the default model.

503. MAR01331
   prostaglandin D2 [cytosol] <=> prostaglandin D2 [endoplasmic reticulum]

504. MAR06265
   prostaglandin D1 [cytosol] => prostaglandin D1 [extracellular]
   Genes: SLC22A10
   Evidence: PMID 12883891, 12856180, 11023036, 1554704, 18021224, 4553030, 793184, 8725559, 8781017, 12739169 Closed in the default model.

505. MAR06182
   HCO3- [cytosol] + prostaglandin D1 [extracellular] + S-glutathionyl-2-4-dinitrobenzene [cytosol] => HCO3- [extracellular] + prostaglandin D1 [cytosol] + S-glutathionyl-2-4-dinitrobenzene [extracellular]
   Genes: SLCO1B1
   Evidence: PMID 14579113, 11076396 Closed in the default model.

506. MAR06183
   HCO3- [cytosol] + prostaglandin D1 [extracellular] + S-glutathionyl-ethacrynic acid [cytosol] => HCO3- [extracellular] + prostaglandin D1 [cytosol] + S-glutathionyl-ethacrynic acid [extracellular]
   Genes: SLCO1B1
   Evidence: PMID 14579113, 11076396 Closed in the default model.

507. MAR06264
   prostaglandin C2 [cytosol] => prostaglandin C2 [extracellular]
   Genes: SLC22A10
   Evidence: PMID 12883891, 12856180, 11023036, 1554704, 18021224, 4553030, 793184, 8725559, 8781017, 12739169 Closed in the default model.

508. MAR06178
   glutathionyl-leukotriene C4 [cytosol] + HCO3- [cytosol] + prostaglandin C2 [extracellular] => glutathionyl-leukotriene C4 [extracellular] + HCO3- [extracellular] + prostaglandin C2 [cytosol]
   Genes: SLCO1B1
   Evidence: PMID 14579113, 11076396 Closed in the default model.

509. MAR06180
   HCO3- [cytosol] + prostaglandin C2 [extracellular] + S-glutathionyl-ethacrynic acid [cytosol] => HCO3- [extracellular] + prostaglandin C2 [cytosol] + S-glutathionyl-ethacrynic acid [extracellular]
   Genes: SLCO1B1
   Evidence: PMID 14579113, 11076396 Closed in the default model.

510. MAR06263
   prostaglandin C1 [cytosol] => prostaglandin C1 [extracellular]
   Genes: SLC22A10
   Evidence: PMID 12883891, 12856180, 11023036, 1554704, 18021224, 4553030, 793184, 8725559, 8781017, 12739169 Closed in the default model.

511. MAR06175
   glutathionyl-leukotriene C4 [cytosol] + HCO3- [cytosol] + prostaglandin C1 [extracellular] => glutathionyl-leukotriene C4 [extracellular] + HCO3- [extracellular] + prostaglandin C1 [cytosol]
   Genes: SLCO1B1
   Evidence: PMID 14579113, 11076396 Closed in the default model.

512. MAR06177
   HCO3- [cytosol] + prostaglandin C1 [extracellular] + S-glutathionyl-ethacrynic acid [cytosol] => HCO3- [extracellular] + prostaglandin C1 [cytosol] + S-glutathionyl-ethacrynic acid [extracellular]
   Genes: SLCO1B1
   Evidence: PMID 14579113, 11076396 Closed in the default model.

513. MAR06262
   prostaglandin B2 [cytosol] <=> prostaglandin B2 [extracellular]
   Genes: SLC22A10
   Evidence: PMID 12883891, 12856180, 11023036, 1554704, 18021224, 4553030, 793184, 8725559, 8781017, 12739169

514. MAR06172
   glutathionyl-leukotriene C4 [cytosol] + HCO3- [cytosol] + prostaglandin B2 [extracellular] => glutathionyl-leukotriene C4 [extracellular] + HCO3- [extracellular] + prostaglandin B2 [cytosol]
   Genes: SLCO1B1
   Evidence: PMID 14579113, 11076396 Closed in the default model.

515. MAR06173
   HCO3- [cytosol] + prostaglandin B2 [extracellular] + S-glutathionyl-2-4-dinitrobenzene [cytosol] => HCO3- [extracellular] + prostaglandin B2 [cytosol] + S-glutathionyl-2-4-dinitrobenzene [extracellular]
   Genes: SLCO1B1
   Evidence: PMID 14579113, 11076396 Closed in the default model.

516. MAR06174
   HCO3- [cytosol] + prostaglandin B2 [extracellular] + S-glutathionyl-ethacrynic acid [cytosol] => HCO3- [extracellular] + prostaglandin B2 [cytosol] + S-glutathionyl-ethacrynic acid [extracellular]
   Genes: SLCO1B1
   Evidence: PMID 14579113, 11076396 Closed in the default model.

517. MAR06261
   prostaglandin B1 [cytosol] <=> prostaglandin B1 [extracellular]
   Genes: SLC22A10
   Evidence: PMID 12883891, 12856180, 11023036, 1554704, 18021224, 4553030, 793184, 8725559, 8781017, 12739169

518. MAR06169
   glutathionyl-leukotriene C4 [cytosol] + HCO3- [cytosol] + prostaglandin B1 [extracellular] => glutathionyl-leukotriene C4 [extracellular] + HCO3- [extracellular] + prostaglandin B1 [cytosol]
   Genes: SLCO1B1
   Evidence: PMID 14579113, 11076396 Closed in the default model.

519. MAR06170
   HCO3- [cytosol] + prostaglandin B1 [extracellular] + S-glutathionyl-2-4-dinitrobenzene [cytosol] => HCO3- [extracellular] + prostaglandin B1 [cytosol] + S-glutathionyl-2-4-dinitrobenzene [extracellular]
   Genes: SLCO1B1
   Evidence: PMID 14579113, 11076396 Closed in the default model.

520. MAR06171
   HCO3- [cytosol] + prostaglandin B1 [extracellular] + S-glutathionyl-ethacrynic acid [cytosol] => HCO3- [extracellular] + prostaglandin B1 [cytosol] + S-glutathionyl-ethacrynic acid [extracellular]
   Genes: SLCO1B1
   Evidence: PMID 14579113, 11076396 Closed in the default model.

521. MAR06256
   leukotriene F4 [cytosol] => leukotriene F4 [extracellular]
   Genes: SLC22A10
   Evidence: PMID 12883891, 12856180, 11023036, 1554704, 18021224, 4553030, 793184, 8725559, 8781017, 12739169 Closed in the default model.

522. MAR06157
   glutathionyl-leukotriene C4 [cytosol] + HCO3- [cytosol] + leukotriene F4 [extracellular] => glutathionyl-leukotriene C4 [extracellular] + HCO3- [extracellular] + leukotriene F4 [cytosol]
   Genes: SLCO1B1
   Evidence: PMID 14579113, 11076396 Closed in the default model.

523. MAR06159
   HCO3- [cytosol] + leukotriene F4 [extracellular] + S-glutathionyl-ethacrynic acid [cytosol] => HCO3- [extracellular] + leukotriene F4 [cytosol] + S-glutathionyl-ethacrynic acid [extracellular]
   Genes: SLCO1B1
   Evidence: PMID 14579113, 11076396 Closed in the default model.

524. Bile Acid Intracellular Transport, EC 6.2.1.5
   taurocholate [extracellular] <=> taurocholate [cytosol]

525. Bile Acid Intracellular Transport, EC 3.2.1.26
   taurocholate [peroxisome] <=> taurocholate [cytosol]

526. MAR06530
   chloride [extracellular] + 2 sulfate [cytosol] => chloride [cytosol] + 2 sulfate [extracellular]
   Genes: SLC26A6

527. MAR07699
   2 Na+ [extracellular] + sulfate [extracellular] => 2 Na+ [cytosol] + sulfate [cytosol]
   Genes: SLC13A1 or SLC13A4 Closed in the default model.

528. MAR04863
   succinate [cytosol] + sulfate [mitochondria] <=> succinate [mitochondria] + sulfate [cytosol]
   Genes: SLC25A10
   Evidence: PMID 14598172, 10585886, 4424886, 4441366, 5099217, 8329439

529. MAR04864
   succinate [cytosol] + sulfite [mitochondria] <=> succinate [mitochondria] + sulfite [cytosol]
   Genes: SLC25A10
   Evidence: PMID 14598172, 10585886, 4424886, 4441366, 5099217, 8329439

530. Mitochondrial Carrier (Mc) Tcdb:2.A.29.7.2
   citrate [cytosol] + succinate [mitochondria] => citrate [mitochondria] + succinate [cytosol]
   Genes: SLC25A1
   Evidence: PMID 14598172, 16919238, 17173541, 18406340, 8132483 Closed in the default model.

531. Mitochondrial Carrier (Mc) Tcdb:2.A.29.7.2
   AKG [cytosol] + citrate [mitochondria] => AKG [mitochondria] + citrate [cytosol]
   Genes: SLC25A1
   Evidence: PMID 14598172, 16919238, 17173541, 18406340, 8132483 Closed in the default model.

532. Mitochondrial Carrier (Mc) Tcdb:2.A.29.7.2
   citrate [mitochondria] + oxalate [cytosol] => citrate [cytosol] + oxalate [mitochondria]
   Genes: SLC25A1
   Evidence: PMID 14598172, 16919238, 17173541, 18406340, 8132483 Closed in the default model.

533. MAR04862
   Pi [mitochondria] + succinate [cytosol] => Pi [cytosol] + succinate [mitochondria]
   Genes: SLC25A10
   Evidence: PMID 14598172, 10585886, 4424886, 4441366, 5099217, 8329439

534. MAR06987
   succinate [cytosol] <=> succinate [peroxisome]

535. Mitochondrial Carrier (Mc) Tcdb:2.A.29.7.2
   isocitrate [mitochondria] + succinate [cytosol] => isocitrate [cytosol] + succinate [mitochondria]
   Genes: SLC25A1
   Evidence: PMID 14598172, 16919238, 17173541, 18406340, 8132483 Closed in the default model.

536. MAR03951
   Na+ [cytosol] + sulfite [cytosol] => Na+ [extracellular] + sulfite [extracellular] Closed in the default model.

537. Transport of Methylmalonate, Antiport with Sulphite
   methylmalonate [cytosol] + sulfite [extracellular] <=> sulfite [cytosol] + methylmalonate [extracellular]
   Evidence: PMID 18213522

538. Transport of Methylmalonate, Antiport with Thio-Sulphate
   methylmalonate [cytosol] + thiosulfate [extracellular] <=> thiosulfate [cytosol] + methylmalonate [extracellular]
   Evidence: PMID 18213522

539. MAR06522
   malate [cytosol] + thiosulfate [mitochondria] <=> malate [mitochondria] + thiosulfate [cytosol]
   Genes: SLC25A10

540. MAR03949
   malate [mitochondria] + OAA [cytosol] => malate [cytosol] + OAA [mitochondria] Closed in the default model.

541. MAR04865
   malate [cytosol] + Pi [mitochondria] => malate [mitochondria] + Pi [cytosol]
   Genes: SLC25A10
   Evidence: PMID 14598172, 10585886, 4424886, 4441366, 5099217, 8329439

542. MAR04867
   malate [cytosol] + sulfate [mitochondria] <=> malate [mitochondria] + sulfate [cytosol]
   Genes: SLC25A10
   Evidence: PMID 14598172, 10585886, 4424886, 4441366, 5099217, 8329439

543. MAR04868
   malate [cytosol] + sulfite [mitochondria] <=> malate [mitochondria] + sulfite [cytosol]
   Genes: SLC25A10
   Evidence: PMID 14598172, 10585886, 4424886, 4441366, 5099217, 8329439

544. MAR04184, EC 1.8.2.1
   2 ferricytochrome C [mitochondria] + H2O [cytosol] + sulfite [cytosol] => 2 ferrocytochrome C [mitochondria] + 2 H+ [cytosol] + sulfate [cytosol]
   Genes: SUOX
   Evidence: PMID 17459792

545. MAR04871
   malonate [cytosol] + sulfate [mitochondria] <=> malonate [mitochondria] + sulfate [cytosol]
   Genes: SLC25A10
   Evidence: PMID 14598172, 10585886, 4424886, 4441366, 5099217, 8329439

546. MAR04872
   malonate [cytosol] + sulfite [mitochondria] <=> malonate [mitochondria] + sulfite [cytosol]
   Genes: SLC25A10
   Evidence: PMID 14598172, 10585886, 4424886, 4441366, 5099217, 8329439

547. MAR07770
   sulfate [cytosol] <=> sulfate [lysosome]

548. Active Transport, EC 4.1.3.6
   ATP [cytosol] + H2O [cytosol] + sulfate [cytosol] => ADP [cytosol] + H+ [cytosol] + Pi [cytosol] + sulfate [extracellular]
   Evidence: PMID 15297262 Closed in the default model.

549. MAR07700
   3 Na+ [extracellular] + sulfate [extracellular] => 3 Na+ [cytosol] + sulfate [cytosol]
   Genes: SLC13A1 Closed in the default model.

550. Transport of 5-Hydroxyindoleacetate
   sulfate [cytosol] + 5-hydroxyindoleacetate [extracellular] <=> 5-hydroxyindoleacetate [cytosol] + sulfate [extracellular]
   Genes: SLC4A1

551. MAR08736
   oxalate [cytosol] + 2 sulfate [extracellular] => oxalate [extracellular] + 2 sulfate [cytosol]
   Genes: SLC26A6

552. MAR07902
   2 HCO3- [cytosol] + oxalate [extracellular] => 2 HCO3- [extracellular] + oxalate [cytosol]
   Genes: SLC26A3 or SLC26A1 or SLC26A2 Closed in the default model.

553. MAR06531
   2 chloride [extracellular] + oxalate [cytosol] => 2 chloride [cytosol] + oxalate [extracellular]
   Genes: SLC26A6

554. MAR06331
   oxalate [cytosol] + Pi [mitochondria] => oxalate [mitochondria] + Pi [cytosol]
   Genes: SLC25A10
   Evidence: PMID 14598172, 10585886, 4424886, 4441366, 5099217, 8329439

555. Transport of Quinolinic Acid
   sulfate [cytosol] + quinolinate [extracellular] <=> quinolinate [cytosol] + sulfate [extracellular]
   Genes: SLC22A6

556. MAR09590
   2 H+ [extracellular] + sulfate [extracellular] => 2 H+ [cytosol] + sulfate [cytosol]
   Genes: SLC26A1 or SLC26A2 Closed in the default model.

557. Transport of Methylmalonate, Antiport with Sulphate
   methylmalonate [cytosol] + sulfate [extracellular] => sulfate [cytosol] + methylmalonate [extracellular]
   Evidence: PMID 18213522 Closed in the default model.

558. Transport of L-Malate
   malate [extracellular] <=> malate [cytosol]

559. Folate Transport by Oat1
   AKG [cytosol] + folate [extracellular] + Na+ [extracellular] => AKG [extracellular] + folate [cytosol] + Na+ [cytosol]
   Genes: SLC22A6 Closed in the default model.

560. Transport of Glutarate, Extracellular, Antiport
   AKG [extracellular] + Glutarate [cytosol] => AKG [cytosol] + Glutarate [extracellular]
   Genes: SLC22A8 Closed in the default model.

561. Transport by Oat1/Oat3 into Extracellular Space
   AKG [cytosol] + 5-hydroxytryptophol [extracellular] <=> 5-hydroxytryptophol [cytosol] + AKG [extracellular]
   Genes: SLC22A8 or SLC22A6
   Evidence: PMID 14737013

562. Transport of L-2-Aminoadipate
   L-2-aminoadipate [extracellular] <=> L-2-aminoadipate [cytosol]

563. MAR07951
   dehydroepiandrosterone sulfate [cytosol] => dehydroepiandrosterone sulfate [endoplasmic reticulum] Closed in the default model.

564. Dhea Transport by ABCa11
   ATP [cytosol] + dehydroepiandrosterone sulfate [cytosol] + H2O [cytosol] => ADP [cytosol] + dehydroepiandrosterone sulfate [extracellular] + H+ [cytosol] + Pi [cytosol]
   Genes: ABCC11 Closed in the default model.

565. MAR06133
   dehydroepiandrosterone sulfate [extracellular] + glutathionyl-leukotriene C4 [cytosol] + HCO3- [cytosol] => dehydroepiandrosterone sulfate [cytosol] + glutathionyl-leukotriene C4 [extracellular] + HCO3- [extracellular]
   Genes: SLCO1B1
   Evidence: PMID 14579113, 11076396 Closed in the default model.

566. MAR06134
   dehydroepiandrosterone sulfate [extracellular] + HCO3- [cytosol] + S-glutathionyl-2-4-dinitrobenzene [cytosol] => dehydroepiandrosterone sulfate [cytosol] + HCO3- [extracellular] + S-glutathionyl-2-4-dinitrobenzene [extracellular]
   Genes: SLCO1B1
   Evidence: PMID 14579113, 11076396 Closed in the default model.

567. MAR06135
   dehydroepiandrosterone sulfate [extracellular] + HCO3- [cytosol] + S-glutathionyl-ethacrynic acid [cytosol] => dehydroepiandrosterone sulfate [cytosol] + HCO3- [extracellular] + S-glutathionyl-ethacrynic acid [extracellular]
   Genes: SLCO1B1
   Evidence: PMID 14579113, 11076396 Closed in the default model.

568. MAR06249
   dehydroepiandrosterone sulfate [extracellular] => dehydroepiandrosterone sulfate [cytosol]
   Genes: ABCC11 or SLCO2B1
   Evidence: PMID 12883891, 12856180, 11023036, 1554704, 18021224, 4553030, 793184, 8725559, 8781017, 12739169

569. MAR08847
   dehydroepiandrosterone sulfate [extracellular] + HCO3- [cytosol] => dehydroepiandrosterone sulfate [cytosol] + HCO3- [extracellular]
   Genes: SLCO1A2 or SLCO1B3 or SLCO1B1 or SLCO2B1 Closed in the default model.

570. MAR04977
   acetoacetate [cytosol] + H+ [cytosol] => acetoacetate [mitochondria] + H+ [mitochondria]
   Genes: SLC16A1
   Evidence: PMID 12739169, 18305372

571. Acetoacetate Intracellular Transport Unknown Mechanism, EC 2.3.1.16
   acetoacetate [cytosol] => acetoacetate [peroxisome] Closed in the default model.

572. Pyruvate Transport by Smct1
   Na+ [extracellular] + pyruvate [extracellular] => Na+ [cytosol] + pyruvate [cytosol]
   Genes: SLC5A8 Closed in the default model.

573. MAR05016
   (R)-3-hydroxybutanoate [cytosol] + H+ [cytosol] => (R)-3-hydroxybutanoate [mitochondria] + H+ [mitochondria]
   Genes: SLC16A1
   Evidence: PMID 12739169, 18305372

574. MAR05015
   (R)-3-hydroxybutanoate [mitochondria] + H+ [inner mitochondria] => (R)-3-hydroxybutanoate [cytosol] + H+ [mitochondria]

575. MAR05442
   ATP [cytosol] + GSH [cytosol] + H2O [cytosol] => ADP [cytosol] + GSH [extracellular] + H+ [cytosol] + Pi [cytosol]
   Genes: ABCC5

576. MAR04940
   GSH [cytosol] + Pi [mitochondria] => GSH [mitochondria] + Pi [cytosol]
   Genes: SLC25A10
   Evidence: PMID 15845418, 16600197, 9639574

577. MAR09014
   GSH [cytosol] => GSH [peroxisome]

578. MAR01035
   GSH [cytosol] <=> GSH [endoplasmic reticulum]

579. Utilized Transport, EC 1.8.1.9
   GSH [cytosol] => GSH [extracellular]
   Evidence: PMID 15845416 Closed in the default model.

580. MAR05443
   ATP [cytosol] + glutathionyl-leukotriene C4 [cytosol] + H2O [cytosol] => ADP [cytosol] + glutathionyl-leukotriene C4 [extracellular] + H+ [cytosol] + Pi [cytosol]
   Genes: ABCC5

581. MAR06123
   arachidonate [extracellular] + glutathionyl-leukotriene C4 [cytosol] + HCO3- [cytosol] => arachidonate [cytosol] + glutathionyl-leukotriene C4 [extracellular] + HCO3- [extracellular]
   Genes: SLCO1B1
   Evidence: PMID 14579113, 11076396 Closed in the default model.

582. MAR06139
   glutathionyl-leukotriene C4 [cytosol] + HCO3- [cytosol] + LTD4 [extracellular] => glutathionyl-leukotriene C4 [extracellular] + HCO3- [extracellular] + LTD4 [cytosol]
   Genes: SLCO1B1
   Evidence: PMID 14579113, 11076396 Closed in the default model.

583. MAR06251
   LTD4 [cytosol] => LTD4 [extracellular]
   Evidence: PMID 12883891, 12856180, 11023036, 1554704, 18021224, 4553030, 793184, 8725559, 8781017, 12739169 Closed in the default model.

584. MAR06140
   HCO3- [cytosol] + LTD4 [extracellular] + S-glutathionyl-2-4-dinitrobenzene [cytosol] => HCO3- [extracellular] + LTD4 [cytosol] + S-glutathionyl-2-4-dinitrobenzene [extracellular]
   Genes: SLCO1B1
   Evidence: PMID 14579113, 11076396 Closed in the default model.

585. MAR08553
   LTD4 [cytosol] <=> LTD4 [endoplasmic reticulum]

586. MAR06141
   HCO3- [cytosol] + LTD4 [extracellular] + S-glutathionyl-ethacrynic acid [cytosol] => HCO3- [extracellular] + LTD4 [cytosol] + S-glutathionyl-ethacrynic acid [extracellular]
   Genes: SLCO1B1
   Evidence: PMID 14579113, 11076396 Closed in the default model.

587. MAR06145
   glutathionyl-leukotriene C4 [cytosol] + HCO3- [cytosol] + thromboxane B2 [extracellular] => glutathionyl-leukotriene C4 [extracellular] + HCO3- [extracellular] + thromboxane B2 [cytosol]
   Genes: SLCO1B1
   Evidence: PMID 14579113, 11076396 Closed in the default model.

588. MAR06253
   thromboxane B2 [cytosol] => thromboxane B2 [extracellular]
   Genes: SLC22A10
   Evidence: PMID 12883891, 12856180, 11023036, 1554704, 18021224, 4553030, 793184, 8725559, 8781017, 12739169 Closed in the default model.

589. MAR06146
   HCO3- [cytosol] + S-glutathionyl-2-4-dinitrobenzene [cytosol] + thromboxane B2 [extracellular] => HCO3- [extracellular] + S-glutathionyl-2-4-dinitrobenzene [extracellular] + thromboxane B2 [cytosol]
   Genes: SLCO1B1
   Evidence: PMID 14579113, 11076396 Closed in the default model.

590. Transport of Thromboxane B2
   thromboxane B2 [cytosol] => thromboxane B2 [endoplasmic reticulum] Closed in the default model.

591. Transport of Thromboxane B2
   ATP [cytosol] + H2O [cytosol] + thromboxane B2 [cytosol] => ADP [cytosol] + H+ [cytosol] + Pi [cytosol] + thromboxane B2 [extracellular]
   Evidence: PMID 15070098 Closed in the default model.

592. MAR06147
   HCO3- [cytosol] + S-glutathionyl-ethacrynic acid [cytosol] + thromboxane B2 [extracellular] => HCO3- [extracellular] + S-glutathionyl-ethacrynic acid [extracellular] + thromboxane B2 [cytosol]
   Genes: SLCO1B1
   Evidence: PMID 14579113, 11076396 Closed in the default model.

593. MAR06148
   glutathionyl-leukotriene C4 [cytosol] + HCO3- [cytosol] + leukotriene A4 [extracellular] => glutathionyl-leukotriene C4 [extracellular] + HCO3- [extracellular] + leukotriene A4 [cytosol]
   Genes: SLCO1B1
   Evidence: PMID 14579113, 11076396 Closed in the default model.

594. MAR06254
   leukotriene A4 [cytosol] <=> leukotriene A4 [extracellular]
   Genes: SLC22A10
   Evidence: PMID 12883891, 12856180, 11023036, 1554704, 18021224, 4553030, 793184, 8725559, 8781017, 12739169

595. MAR06149
   HCO3- [cytosol] + leukotriene A4 [extracellular] + S-glutathionyl-2-4-dinitrobenzene [cytosol] => HCO3- [extracellular] + leukotriene A4 [cytosol] + S-glutathionyl-2-4-dinitrobenzene [extracellular]
   Genes: SLCO1B1
   Evidence: PMID 14579113, 11076396 Closed in the default model.

596. MAR01094
   leukotriene A4 [cytosol] <=> leukotriene A4 [nucleus]

597. MAR08914
   leukotriene A4 [cytosol] <=> leukotriene A4 [endoplasmic reticulum]

598. MAR06150
   HCO3- [cytosol] + leukotriene A4 [extracellular] + S-glutathionyl-ethacrynic acid [cytosol] => HCO3- [extracellular] + leukotriene A4 [cytosol] + S-glutathionyl-ethacrynic acid [extracellular]
   Genes: SLCO1B1
   Evidence: PMID 14579113, 11076396 Closed in the default model.

599. MAR06151
   glutathionyl-leukotriene C4 [cytosol] + HCO3- [cytosol] + leukotriene B4 [extracellular] => glutathionyl-leukotriene C4 [extracellular] + HCO3- [extracellular] + leukotriene B4 [cytosol]
   Genes: SLCO1B1
   Evidence: PMID 14579113, 11076396 Closed in the default model.

600. MAR06255
   leukotriene B4 [cytosol] => leukotriene B4 [extracellular]
   Genes: SLC22A10
   Evidence: PMID 12883891, 12856180, 11023036, 1554704, 18021224, 4553030, 793184, 8725559, 8781017, 12739169 Closed in the default model.

601. MAR06152
   HCO3- [cytosol] + leukotriene B4 [extracellular] + S-glutathionyl-2-4-dinitrobenzene [cytosol] => HCO3- [extracellular] + leukotriene B4 [cytosol] + S-glutathionyl-2-4-dinitrobenzene [extracellular]
   Genes: SLCO1B1
   Evidence: PMID 14579113, 11076396 Closed in the default model.

602. MAR01104
   leukotriene B4 [cytosol] <=> leukotriene B4 [peroxisome]

603. MAR08915
   leukotriene B4 [cytosol] <=> leukotriene B4 [endoplasmic reticulum]

604. MAR06153
   HCO3- [cytosol] + leukotriene B4 [extracellular] + S-glutathionyl-ethacrynic acid [cytosol] => HCO3- [extracellular] + leukotriene B4 [cytosol] + S-glutathionyl-ethacrynic acid [extracellular]
   Genes: SLCO1B1
   Evidence: PMID 14579113, 11076396 Closed in the default model.

605. MAR06163
   glutathionyl-leukotriene C4 [cytosol] + HCO3- [cytosol] + prostaglandin A1 [extracellular] => glutathionyl-leukotriene C4 [extracellular] + HCO3- [extracellular] + prostaglandin A1 [cytosol]
   Genes: SLCO1B1
   Evidence: PMID 14579113, 11076396 Closed in the default model.

606. MAR06259
   prostaglandin A1 [cytosol] => prostaglandin A1 [extracellular]
   Genes: SLC22A10
   Evidence: PMID 12883891, 12856180, 11023036, 1554704, 18021224, 4553030, 793184, 8725559, 8781017, 12739169 Closed in the default model.

607. MAR06164
   HCO3- [cytosol] + prostaglandin A1 [extracellular] + S-glutathionyl-2-4-dinitrobenzene [cytosol] => HCO3- [extracellular] + prostaglandin A1 [cytosol] + S-glutathionyl-2-4-dinitrobenzene [extracellular]
   Genes: SLCO1B1
   Evidence: PMID 14579113, 11076396 Closed in the default model.

608. MAR06165
   HCO3- [cytosol] + prostaglandin A1 [extracellular] + S-glutathionyl-ethacrynic acid [cytosol] => HCO3- [extracellular] + prostaglandin A1 [cytosol] + S-glutathionyl-ethacrynic acid [extracellular]
   Genes: SLCO1B1
   Evidence: PMID 14579113, 11076396 Closed in the default model.

609. MAR06184
   glutathionyl-leukotriene C4 [cytosol] + HCO3- [cytosol] + prostaglandin D2 [extracellular] => glutathionyl-leukotriene C4 [extracellular] + HCO3- [extracellular] + prostaglandin D2 [cytosol]
   Genes: SLCO1B1
   Evidence: PMID 14579113, 11076396 Closed in the default model.

610. MAR06199
   glutathionyl-leukotriene C4 [cytosol] + HCO3- [cytosol] + prostaglandin F2alpha [extracellular] => glutathionyl-leukotriene C4 [extracellular] + HCO3- [extracellular] + prostaglandin F2alpha [cytosol]
   Genes: SLCO1B1
   Evidence: PMID 14579113, 11076396 Closed in the default model.

611. Resistance-Nodulation-Cell Division (Rnd) Tcdb:2.A.60.1.14
   glutathionyl-leukotriene C4 [cytosol] + HCO3- [cytosol] + Chenodeoxycholate [extracellular] => glutathionyl-leukotriene C4 [extracellular] + HCO3- [extracellular] + Chenodeoxycholate [cytosol]
   Genes: SLCO1A2
   Evidence: PMID 11076394, 11076396, 14579113 Closed in the default model.

612. ATP-Binding Cassette (ABC) Tcdb:3.A.1.208.2
   ATP [cytosol] + H2O [cytosol] + Chenodeoxycholate [cytosol] => ADP [cytosol] + H+ [cytosol] + Pi [cytosol] + Chenodeoxycholate [extracellular]
   Genes: ABCC2
   Evidence: PMID 14716480, 15209530, 15297262 Closed in the default model.

613. Glycoside-Pentoside-Hexuronide (Gph):Cation Symporter Tcdb:2.A.28.1.1
   2 Na+ [extracellular] + Chenodeoxycholate [extracellular] => 2 Na+ [cytosol] + Chenodeoxycholate [cytosol]
   Genes: SLC10A1
   Evidence: PMID 11076396, 11819755, 17404808, 6384004 Closed in the default model.

614. Facilitated Diffusion
   Chenodeoxycholate [cytosol] => Chenodeoxycholate [endoplasmic reticulum]
   Evidence: PMID 15975683 Closed in the default model.

615. Formation of Sulfochenodeoxycholate
   PAPS + Chenodeoxycholate => H+ + PAP + sulfochenodeoxycholate  (cytosol)
   Genes: SULT2A1
   Evidence: PMID 19131563, 16949895

616. Resistance-Nodulation-Cell Division (Rnd) Tcdb:2.A.60.1.14
   HCO3- [cytosol] + S-glutathionyl-2-4-dinitrobenzene [cytosol] + Chenodeoxycholate [extracellular] => HCO3- [extracellular] + S-glutathionyl-2-4-dinitrobenzene [extracellular] + Chenodeoxycholate [cytosol]
   Genes: SLCO1A2
   Evidence: PMID 11076394, 11076396, 14579113 Closed in the default model.

617. Resistance-Nodulation-Cell Division (Rnd) Tcdb:2.A.60.1.14
   HCO3- [cytosol] + S-glutathionyl-ethacrynic acid [cytosol] + Chenodeoxycholate [extracellular] => HCO3- [extracellular] + S-glutathionyl-ethacrynic acid [extracellular] + Chenodeoxycholate [cytosol]
   Genes: SLCO1A2
   Evidence: PMID 11076394, 11076396, 14579113

618. MAR06131
   estrone 3-sulfate [extracellular] + HCO3- [cytosol] + S-glutathionyl-2-4-dinitrobenzene [cytosol] => estrone 3-sulfate [cytosol] + HCO3- [extracellular] + S-glutathionyl-2-4-dinitrobenzene [extracellular]
   Genes: SLCO1B1
   Evidence: PMID 14579113, 11076396 Closed in the default model.

619. MAR06132
   estrone 3-sulfate [extracellular] + HCO3- [cytosol] + S-glutathionyl-ethacrynic acid [cytosol] => estrone 3-sulfate [cytosol] + HCO3- [extracellular] + S-glutathionyl-ethacrynic acid [extracellular]
   Genes: SLCO1B1
   Evidence: PMID 14579113, 11076396 Closed in the default model.

620. MAR06248
   estrone 3-sulfate [extracellular] => estrone 3-sulfate [cytosol]
   Genes: SLCO2B1
   Evidence: PMID 12883891, 12856180, 11023036, 1554704, 18021224, 4553030, 793184, 8725559, 8781017, 12739169

621. MAR07946
   estrone 3-sulfate [extracellular] + 2 Na+ [extracellular] => estrone 3-sulfate [cytosol] + 2 Na+ [cytosol]
   Genes: SLC10A1 or SLC10A2 Closed in the default model.

622. Estrone-Sulphate Transport by ABCa8
   ATP [cytosol] + estrone 3-sulfate [extracellular] + H2O [cytosol] => ADP [cytosol] + estrone 3-sulfate [cytosol] + H+ [cytosol] + Pi [cytosol]
   Genes: ABCA8 Closed in the default model.

623. Transport of Folate
   folate [extracellular] + H+ [extracellular] => folate [cytosol] + H+ [cytosol]
   Genes: SLC46A1
   Evidence: PMID 19762432 Closed in the default model.

624. Folate Transport by OATP
   folate [extracellular] + HCO3- [cytosol] => folate [cytosol] + HCO3- [extracellular]
   Genes: SLCO1A2 or SLCO1B1 Closed in the default model.

625. MAR08745
   hydroxide [cytosol] + thiamin-P [mitochondria] => hydroxide [mitochondria] + thiamin-P [cytosol] Closed in the default model.

626. Thiamine Monophosphate Transport, Mitochondrial
   H2O [mitochondria] + thiamin-P [cytosol] <=> H2O [cytosol] + thiamin-P [mitochondria]
   Evidence: PMID 12014993, 9755848